BiGGr 37762_6: Glycine and Serine Metabolism
Organism: Escherichia coli B (genome 37762.6)
18 reactions and 20 genes.
The model file names no subsystems; reactions are grouped by the subsystem or pathway that their identifiers have in BiGG, VMH, KEGG or MetaCyc, so a group may be only a fragment of its pathway.

1. L-threonine dehydrogenase (THRD), EC 1.1.1.103
   NAD(1-) + L-threonine zwitterion => L-2-amino-3-oxobutanoic acid + hydron + NADH(2-)  (cytosol)
   Genes: KJKPBCMM_04311 or KJKPBCMM_04281

2. glycine C-acetyltransferase (GLYAT), EC 2.3.1.29, 2.3.1.37
   acetyl-CoA(4-) + glycine <=> L-2-amino-3-oxobutanoic acid + coenzyme A(4-)  (cytosol)
   Genes: KJKPBCMM_03669

3. (S)-alpha-hydroxyglutarate dehydrogenase (AHGDx), EC 1.1.1.272, 1.1.1.399, 1.1.1.
   (S)-2-hydroxyglutarate(2-) + NAD(1-) <=> 2-oxoglutarate(2-) + hydron + NADH(2-)  (cytosol)
   Genes: KJKPBCMM_03593

4. (R)-alpha-hydroxyglutarate dehydrogenase (ARHGDx)
   NAD(1-) + (R)-2-hydroxyglutarate(2-) <=> 2-oxoglutarate(2-) + hydron + NADH(2-)  (cytosol)
   Genes: KJKPBCMM_03593

5. L-serine dehydrogenase (LSERDHr), EC 1.1.1.276
   NADP(3-) + L-serine <=> L-3-oxoalanine zwitterion + hydron + NADPH(4-)  (cytosol)
   Genes: KJKPBCMM_02341

6. D-serine dehydrogenase (DSERDHr)
   NADP(3-) + D-serine <=> L-3-oxoalanine zwitterion + hydron + NADPH(4-)  (cytosol)
   Genes: KJKPBCMM_02341

7. glycerate kinase (GLYCK2), EC 2.7.1.165, 2.7.1.31
   ATP(4-) + D-glycerate => 2-phosphonato-D-glycerate(3-) + ADP(3-) + hydron  (cytosol)
   Genes: KJKPBCMM_03805

8. phospho-L-serine phosphatase (periplasmic) (PSP_Lpp), EC 3.1.3.3
   H2O + O-phosphonato-L-serine(2-) => phosphate + L-serine  (periplasm)
   Genes: KJKPBCMM_00377 or KJKPBCMM_01066

9. sarcosine oxidase (SARCOX), EC 1.5.3.1
   H2O + dioxygen + sarcosine => formaldehyde + glycine + hydrogen peroxide  (cytosol)
   Genes: KJKPBCMM_01889

10. glycine hydroxymethyltransferase, reversible (GHMT2r), EC 2.1.2.1
   L-serine + (6S)-5,6,7,8-tetrahydrofolate(2-) <=> glycine + H2O + (6R)-5,10-methylenetetrahydrofolate(2-)  (cytosol)
   Genes: KJKPBCMM_03272

11. 4-hydroxy-L-threonine aldolase (4HTHRA)
   4-hydroxy-L-threonine <=> (Z)-1,2-ethenediol + glycine  (cytosol)
   Genes: KJKPBCMM_01705

12. N-methyltryptophan oxidase (MTRPOX), EC 1.5.3.2
   3-(1H-indol-3-yl)-2-(methylamino)propanoic acid + H2O + dioxygen => formaldehyde + hydrogen peroxide + L-tryptophan zwitterion  (cytosol)
   Genes: KJKPBCMM_01889

13. phosphoglycerate dehydrogenase (PGCD), EC 1.1.1.95
   3-phosphonato-D-glycerate(3-) + NAD(1-) => 3-phosphonatooxypyruvate(3-) + hydron + NADH(2-)  (cytosol)
   Genes: KJKPBCMM_03593

14. phosphoserine transaminase (PSERT), EC 2.6.1.52
   3-phosphonatooxypyruvate(3-) + L-glutamate(1-) => 2-oxoglutarate(2-) + O-phosphonato-L-serine(2-)  (cytosol)
   Genes: KJKPBCMM_01741

15. phosphoserine phosphatase (L-serine) (PSP_L), EC 3.1.3.3
   H2O + O-phosphonato-L-serine(2-) => phosphate + L-serine  (cytosol)
   Genes: KJKPBCMM_00661

16. L-serine deaminase (SERD_L), EC 4.3.1.15, 4.3.1.17, 4.3.1.19
   L-serine => ammonium + pyruvate  (cytosol)
   Genes: KJKPBCMM_03796 or KJKPBCMM_02614 or KJKPBCMM_03483 or KJKPBCMM_00005 or KJKPBCMM_03801

17. D-serine deaminase (SERD_D), EC 4.3.1.18
   D-serine => ammonium + pyruvate  (cytosol)
   Genes: KJKPBCMM_03095

18. S-2-hydroxyglutarate oxidase (SHGO)
   (S)-2-hydroxyglutarate(2-) + dioxygen => 2-oxoglutarate(2-) + hydrogen peroxide  (cytosol)
   Genes: KJKPBCMM_03350

Genes: KJKPBCMM_03796, KJKPBCMM_02614, KJKPBCMM_03483, KJKPBCMM_00005, KJKPBCMM_03801, KJKPBCMM_04311, KJKPBCMM_04281, KJKPBCMM_03272, KJKPBCMM_03669, KJKPBCMM_03805, KJKPBCMM_01741, KJKPBCMM_00661, KJKPBCMM_03593, KJKPBCMM_00377, KJKPBCMM_01066, KJKPBCMM_01889, KJKPBCMM_03095, KJKPBCMM_02341, KJKPBCMM_03350, KJKPBCMM_01705